Path2Models BMID000000142223: Aminoacyl-tRNA biosynthesis
Organism: Streptococcus thermophilus MN-ZLW-002
24 reactions and 25 genes.
The model assigns no subsystems; reactions are grouped by the KEGG pathway of their KEGG reaction, so a group may be only a fragment of its pathway. Arrows are two-way because the pipeline did not curate directions.

1. 10-Formyltetrahydrofolate:L-methionyl-tRNA N-formyltransferase (MNXR55425_i), EC 2.1.2.9
   (6S)-5,6,7,8-tetrahydrofolate + N-formylmethionyl-tRNA(fMet) ⇌ 10-formyltetrahydrofolate(2-) + Met-tRNA(Met)  (intracellular)
   Genes: Y1U_C1331

2. L-Methionine:tRNAMet ligase (AMP-forming) (MNXR48613_i), EC 6.1.1.10
   H(+) + diphosphate(3-) + AMP + Met-tRNA(Met) ⇌ ATP + L-methionine zwitterion + tRNA(Met)  (intracellular)
   Genes: Y1U_C0433

3. L-Cysteine:tRNA(Cys) ligase (AMP-forming) (MNXR55176_i), EC 6.1.1.16
   H(+) + ATP + L-cysteine zwitterion + tRNA(Cys) ⇌ diphosphate(3-) + AMP + L-cysteinyl-tRNA(Cys)  (intracellular)
   Genes: Y1U_C0077

4. L-Isoleucine:tRNA(Ile) ligase (AMP-forming) (MNXR48610_i), EC 6.1.1.5
   H(+) + diphosphate(3-) + AMP + L-isoleucyl-tRNA(Ile) ⇌ L-isoleucine zwitterion + ATP + tRNA(Ile)  (intracellular)
   Genes: Y1U_C0708

5. L-Asparagine:tRNA(Asn) ligase (AMP-forming) (MNXR48605_i), EC 6.1.1.22
   H(+) + diphosphate(3-) + AMP + Asn-tRNA(Asn) ⇌ L-asparagine zwitterion + ATP + tRNA(Asn)  (intracellular)
   Genes: Y1U_C1037

6. L-Histidine:tRNA(His) ligase (AMP-forming) (MNXR48609_i), EC 6.1.1.21
   H(+) + diphosphate(3-) + AMP + L-histidyl-tRNA(His) ⇌ L-histidine zwitterion + ATP + tRNA(His)  (intracellular)
   Genes: Y1U_C1864

7. L-Phenylalanine:tRNA(Ala) ligase (AMP-forming) (MNXR48614_i), EC 6.1.1.20
   H(+) + diphosphate(3-) + AMP + L-phenylalanyl-tRNA(Phe) ⇌ ATP + tRNA(Phe) + L-phenylalanine  (intracellular)
   Genes: Y1U_C1207 or Y1U_C1209

8. L-Arginine:tRNA(Arg) ligase (AMP-forming) (MNXR48603_i), EC 6.1.1.19
   2 H(+) + diphosphate(3-) + AMP + Arg-tRNA(Arg) ⇌ ATP + L-argininium(1+) + tRNA(Arg)  (intracellular)
   Genes: Y1U_C0047

9. glycine:tRNA(Gly) ligase (AMP-forming) (MNXR48608_i), EC 6.1.1.14
   H(+) + diphosphate(3-) + AMP + glycyl-tRNA(Gly) ⇌ glycine + ATP + tRNA(Gly)  (intracellular)
   Genes: Y1U_C0484 or Y1U_C0485

10. L-Aspartate:tRNA(Asp) ligase (AMP-forming) (MNXR55086_i), EC 6.1.1.12, 6.1.1.23
   ATP + L-aspartate(1-) + tRNA(Asp) ⇌ diphosphate(3-) + AMP + L-aspartyl-tRNA(Asn)  (intracellular)
   Genes: Y1U_C1862

11. Asp-tRNA(Asn):L-glutamine amido-ligase (ADP-forming) (MNXR36000_i), EC 6.3.5.6
   H2O + ATP + L-glutamine zwitterion + L-aspartyl-tRNA(Asn) ⇌ 2 H(+) + ADP + L-glutamate + Asn-tRNA(Asn) + phosphate  (intracellular)
   Genes: Y1U_C1521 or Y1U_C1522 or Y1U_C1523

12. Glu-tRNA(Gln):L-glutamine amido-ligase(ADP-forming) (MNXR59559_i), EC 6.3.5.7
   H2O + ATP + L-glutamine zwitterion + L-glutamyl-tRNA(Glu) ⇌ 2 H(+) + ADP + L-glutamate + Gln-tRNA(Gln) + phosphate  (intracellular)
   Genes: Y1U_C1521 or Y1U_C1522 or Y1U_C1523

13. L-Glutamate:tRNA(Gln) ligase (AMP-forming) (MNXR59509_i), EC 6.1.1.24
   H(+) + ATP + tRNA(Gln) + L-glutamate ⇌ diphosphate(3-) + AMP + L-glutamyl-tRNA(Glu)  (intracellular)
   Genes: Y1U_C1703

14. L-glutamate:tRNA(Glu) ligase (AMP-forming) (MNXR48752_i), EC 6.1.1.17, 6.1.1.24
   ATP + L-glutamate + tRNA(Glu) ⇌ diphosphate(3-) + AMP + L-glutamyl-tRNA(Glu)  (intracellular)
   Genes: Y1U_C1703

15. L-Serine:tRNA(Ser) ligase (AMP-forming) (MNXR48615_i), EC 6.1.1.11
   H(+) + diphosphate(3-) + AMP + L-seryl-tRNA(Ser) ⇌ ATP + L-serine + tRNA(Ser)  (intracellular)
   Genes: Y1U_C0313

16. L-serine:tRNASec ligase (AMP-forming) (MNXR60695_i), EC 6.1.1.11
   H(+) + ATP + L-serine + tRNA(Sec) ⇌ diphosphate(3-) + AMP + L-seryl-tRNA(Sec)  (intracellular)
   Genes: Y1U_C0313

17. L-Valine:tRNAVal ligase (AMP-forming) (MNXR50045_i), EC 6.1.1.9
   H(+) + diphosphate(3-) + AMP + L-valyl-tRNA(Val) ⇌ L-valine zwitterion + ATP + tRNA(Val)  (intracellular)
   Genes: Y1U_C0459

18. L-Alanine:tRNA(Ala) ligase (AMP-forming) (MNXR39686_i), EC 6.1.1.7
   H(+) + diphosphate(3-) + AMP + Ala-tRNA(Ala) ⇌ ATP + L-alanine zwitterion + tRNA(Ala)  (intracellular)
   Genes: Y1U_C0441

19. L-Lysine:tRNALys ligase (AMP-forming) (MNXR55679_i), EC 6.1.1.6
   H(+) + ATP + L-lysinium(1+) + MNXM95609 ⇌ diphosphate(3-) + AMP + L-lysyl-tRNA(Lys)  (intracellular)
   Genes: Y1U_C0661

20. L-Leucine:tRNA(Leu) ligase (AMP-forming) (MNXR48611_i), EC 6.1.1.4
   H(+) + diphosphate(3-) + AMP + Leu-tRNA(Leu) ⇌ L-leucine zwitterion + ATP + tRNA(Leu)  (intracellular)
   Genes: Y1U_C0211

21. L-Threonine:tRNA(Thr) ligase (AMP-forming) (MNXR48616_i), EC 6.1.1.3
   H(+) + diphosphate(3-) + AMP + L-threonyl-tRNA(Thr) ⇌ L-threonine zwitterion + ATP + tRNA(Thr)  (intracellular)
   Genes: Y1U_C0548

22. L-Tryptophan -tRNA(Trp) ligase (AMP-forming) (MNXR48617_i), EC 6.1.1.2
   H(+) + diphosphate(3-) + AMP + L-tryptophyl-tRNA(Trp) ⇌ ATP + tRNA(Trp) + L-tryptophan zwitterion  (intracellular)
   Genes: Y1U_C1903

23. L-Tyrosine:tRNA(Tyr) ligase (AMP-forming) (MNXR39679_i), EC 6.1.1.1
   H(+) + diphosphate(3-) + AMP + L-tyrosyl-tRNA(Tyr) ⇌ ATP + L-tyrosine zwitterion + tRNA(Tyr)  (intracellular)
   Genes: Y1U_C1755

24. L-proline:tRNA(Pro) ligase (AMP-forming) (MNXR39691_i), EC 6.1.1.15
   H(+) + diphosphate(3-) + AMP + L-prolyl-tRNA(Pro) ⇌ L-proline + ATP + tRNA(Pro)  (intracellular)
   Genes: Y1U_C0189

Genes: Y1U_C1331, Y1U_C0708, Y1U_C1037, Y1U_C1864, Y1U_C1207, Y1U_C1209, Y1U_C0047, Y1U_C0077, Y1U_C0484, Y1U_C0485, Y1U_C1862, Y1U_C0313, Y1U_C0433, Y1U_C0459, Y1U_C0441, Y1U_C0661, Y1U_C0211, Y1U_C0548, Y1U_C1903, Y1U_C1755, Y1U_C0189, Y1U_C1521, Y1U_C1522, Y1U_C1523, Y1U_C1703